One subsystem of P3_F8 (Mvgnu/glyclact), a genome-scale metabolic model of an organism or community that the file does not name: 78 reactions and 29 genes.
The model file names no subsystems; reactions are grouped by the subsystem or pathway that their identifiers have in BiGG, VMH, KEGG or MetaCyc, so a group may be only a fragment of its pathway.

1. 1,4-alpha-D-glucan transport via diffusion (extracellular to periplasm) irreversible, EC 2.4.1.161
   1,4-alpha-D-glucan [extracellular space] → 1,4-alpha-D-glucan [periplasm]
   Genes: PALJNNCD_00930
   MetaNetX MNXR94694

2. 2-oxobutanoate transport via diffusion (extracellular to periplasm)
   2-Oxobutanoate [extracellular space] ⇌ 2-Oxobutanoate [periplasm]
   Genes: PALJNNCD_03438
   MetaNetX MNXR94814

3. 3-methylbutanoic acid transport via diffusion (extracellular to periplasm)
   3-Methylbutanoic acid [extracellular space] ⇌ 3-Methylbutanoic acid [periplasm]
   Genes: PALJNNCD_03438
   MetaNetX MNXR94918

4. P-aminobenzoyl glutamate transport via diffusion (extracellular to periplasm)
   4-aminobenzoyl-glutamate [extracellular space] ⇌ 4-aminobenzoyl-glutamate [periplasm]
   Genes: PALJNNCD_03188 or PALJNNCD_03556 or PALJNNCD_03875 or PALJNNCD_03898

5. 4-hydroxybenzaldehyde transport via diffusion (extracellular to periplasm)
   4-Hydroxybenzaldehyde [extracellular space] ⇌ 4-Hydroxybenzaldehyde [periplasm]
   Genes: PALJNNCD_03438
   MetaNetX MNXR95006

6. 4-Hydroxybenzoate transport (extracellular)
   4-Hydroxybenzoate [extracellular space] ⇌ 4-Hydroxybenzoate [periplasm]
   Genes: PALJNNCD_03438
   MetaNetX MNXR95013

7. N-acetylneuraminate transport via diffusion (extracellular to periplasm)
   N-Acetylneuraminate [extracellular space] ⇌ N-Acetylneuraminate [periplasm]
   Genes: PALJNNCD_03875 or PALJNNCD_03898
   Rhea 28991, 28992; MetaNetX MNXR95292

8. Adenosine transport via diffusion (extracellular to periplasm)
   Adenosine [extracellular space] ⇌ Adenosine [periplasm]
   Genes: PALJNNCD_03513
   MetaNetX MNXR95460

9. Ai2 transport, outer membrane
   (2R,4S)-2-methyl-2,3,3,4-tetrahydroxytetrahydrofuran [extracellular space] ⇌ (2R,4S)-2-methyl-2,3,3,4-tetrahydroxytetrahydrofuran [periplasm]
   Genes: PALJNNCD_03188 or PALJNNCD_03556 or PALJNNCD_03875 or PALJNNCD_03898

10. Arsenate transporter (extracellular to periplasm)
   Arsenate [extracellular space] ⇌ Arsenate [periplasm]
   Genes: PALJNNCD_03438
   MetaNetX MNXR96076

11. Butanol transport via diffusion (extracellular to periplasm)
   Butanol [extracellular space] ⇌ Butanol [periplasm]
   Genes: PALJNNCD_03438
   MetaNetX MNXR96338

12. Benzyl alcohol transport via diffusion (extraorganism to periplasm)
   Benzyl alcohol [periplasm] ⇌ Benzyl alcohol [extracellular space]
   Genes: PALJNNCD_03438
   MetaNetX MNXR96361

13. Benzaldehyde transport via diffusion (Extra-organism to periplasm)
   Benzaldehyde [periplasm] ⇌ Benzaldehyde [extracellular space]
   Genes: PALJNNCD_03438
   MetaNetX MNXR96364

14. Benzoate transport via diffusion (extracellular to periplasm)
   Benzoate [extracellular space] ⇌ Benzoate [periplasm]
   Genes: PALJNNCD_03438
   Rhea 32811, 32812; MetaNetX MNXR96370

15. Chloramphenicol transport via TolC system
   Chloramphenicol [periplasm] + H+ [periplasm] → Chloramphenicol [extracellular space] + H+ [cytosol]
   Genes: (PALJNNCD_01188 and PALJNNCD_01190) or (PALJNNCD_00485 and PALJNNCD_00658 and PALJNNCD_00975) or (PALJNNCD_00658 and PALJNNCD_00659 and PALJNNCD_00975) or (PALJNNCD_01674 and PALJNNCD_01675 and PALJNNCD_01676)
   MetaNetX MNXR96809

16. Co transport via diffusion (extracellular to periplasm)
   Carbon monoxide [extracellular space] ⇌ Carbon monoxide [periplasm]
   Genes: none (spontaneous)
   MetaNetX MNXR96863

17. Cromate transport via diffusion (extracellular to periplasm)
   Chromate [extracellular space] ⇌ Chromate [periplasm]
   Genes: PALJNNCD_03438
   Rhea 32819, 32820; MetaNetX MNXR96914

18. Deoxyadenosine transport via diffusion (extracellular to periplasm)
   Deoxyadenosine [extracellular space] ⇌ Deoxyadenosine [periplasm]
   Genes: PALJNNCD_03513
   MetaNetX MNXR97081

19. Deoxycytidine transport via diffusion (extracellular to periplasm)
   Deoxycytidine [extracellular space] ⇌ Deoxycytidine [periplasm]
   Genes: PALJNNCD_03513
   MetaNetX MNXR97208

20. Fatty acid (dodecanoate) transport via facilitated irreversible diffusion (extracellular to periplasm)
   Dodecanoate (n-C12:0) [extracellular space] → Dodecanoate (n-C12:0) [periplasm]
   Genes: PALJNNCD_03771
   MetaNetX MNXR97211

21. Doxorubicin transport via TolC system
   Doxorubicin [periplasm] + H+ [periplasm] → Doxorubicin [extracellular space] + H+ [cytosol]
   Genes: (PALJNNCD_00485 and PALJNNCD_00658 and PALJNNCD_00975) or (PALJNNCD_00658 and PALJNNCD_00659 and PALJNNCD_00975)
   MetaNetX MNXR97761

22. Deoxyuridine transport via diffusion (extracellular to periplasm)
   Deoxyuridine [extracellular space] ⇌ Deoxyuridine [periplasm]
   Genes: PALJNNCD_03513
   MetaNetX MNXR97819

23. FAD transport, outer membrane
   FAD [periplasm] ⇌ FAD [extracellular space]
   Genes: PALJNNCD_03188 or PALJNNCD_03556 or PALJNNCD_03875 or PALJNNCD_03898

24. Ferric-dicitrate transport via ton system (extracellular)
   Fe(III)dicitrate [extracellular space] + H+ [periplasm] → Fe(III)dicitrate [periplasm] + H+ [cytosol]
   Genes: PALJNNCD_01236 or (PALJNNCD_00572 and PALJNNCD_01236) or (PALJNNCD_00995 and PALJNNCD_00996) or (PALJNNCD_00995 and PALJNNCD_00996 and PALJNNCD_03295) or (PALJNNCD_00995 and PALJNNCD_00996 and PALJNNCD_03295 and PALJNNCD_03620)
   MetaNetX MNXR99509

25. Fe-enterobactin transport via ton system (extracellular)
   Fe-enterobactin [extracellular space] + H+ [periplasm] → Fe-enterobactin [periplasm] + H+ [cytosol]
   Genes: PALJNNCD_01236 or (PALJNNCD_00995 and PALJNNCD_00996) or (PALJNNCD_00995 and PALJNNCD_00996 and PALJNNCD_02827) or (PALJNNCD_00995 and PALJNNCD_00996 and PALJNNCD_03295)
   MetaNetX MNXR99549

26. Ferroxamine transport via ton system (extracellular)
   Generic ferrioxamine-Fe-III [extracellular space] + H+ [periplasm] → Generic ferrioxamine-Fe-III [periplasm] + H+ [cytosol]
   Genes: (PALJNNCD_00128 and PALJNNCD_01236) or (PALJNNCD_00995 and PALJNNCD_00996 and PALJNNCD_02212) or (PALJNNCD_00995 and PALJNNCD_00996 and PALJNNCD_03295) or (PALJNNCD_00995 and PALJNNCD_00996 and PALJNNCD_02132 and PALJNNCD_02827) or (PALJNNCD_00995 and PALJNNCD_00996 and PALJNNCD_02212 and PALJNNCD_03295)
   MetaNetX MNXR143102

27. FMN transport, outer membrane
   FMN C17H19N4O9P [periplasm] ⇌ FMN C17H19N4O9P [extracellular space]
   Genes: PALJNNCD_03188 or PALJNNCD_03556 or PALJNNCD_03875 or PALJNNCD_03898

28. Fusidic acid transport via TolC system
   Fusidic acid [periplasm] + H+ [periplasm] → Fusidic acid [extracellular space] + H+ [cytosol]
   Genes: (PALJNNCD_00485 and PALJNNCD_00658 and PALJNNCD_00975) or (PALJNNCD_00658 and PALJNNCD_00659 and PALJNNCD_00975)
   MetaNetX MNXR99718

29. Guanine transport via diffusion (extracellular to periplasm)
   Guanine [extracellular space] ⇌ Guanine [periplasm]
   Genes: PALJNNCD_03438 or PALJNNCD_03513
   MetaNetX MNXR100465

30. Hexadecanoate transport via facilitated irreversible diffusion (extracellular to periplasm)
   Hexadecanoate (n-C16:0) [extracellular space] → Hexadecanoate (n-C16:0) [periplasm]
   Genes: PALJNNCD_03771
   Rhea 45256, 45257; MetaNetX MNXR99101

31. Hexadecenoate transport via facilitated irreversible diffusion (extracellular to periplasm)
   Hexadecenoate (n-C16:1) [extracellular space] → Hexadecenoate (n-C16:1) [periplasm]
   Genes: PALJNNCD_03771
   MetaNetX MNXR99102

32. 4-hydroxyphenylacetate transport via diffusion (extracellular to periplasm)
   4-Hydroxyphenylacetate [extracellular space] ⇌ 4-Hydroxyphenylacetate [periplasm]
   Genes: PALJNNCD_03188 or PALJNNCD_03556 or PALJNNCD_03875 or PALJNNCD_03898
   MetaNetX MNXR95054

33. Isobutyrate transport via diffusion (extracellular to periplasm)
   Isobutyrate [extracellular space] ⇌ Isobutyrate [periplasm]
   Genes: PALJNNCD_03438
   MetaNetX MNXR100778

34. Inosine transport via diffusion (extracellular to periplasm)
   Inosine [extracellular space] ⇌ Inosine [periplasm]
   Genes: PALJNNCD_03513
   MetaNetX MNXR100849

35. L-cysteate transport via ABC system  (extracellular to periplasm)
   L-Cysteate [extracellular space] ⇌ L-Cysteate [periplasm]
   Genes: PALJNNCD_03438
   MetaNetX MNXR101035

36. Maltohexaose transport via diffusion (extracellular to periplasm) irreversible
   Maltohexaose [extracellular space] → Maltohexaose [periplasm]
   Genes: PALJNNCD_00930
   MetaNetX MNXR101354

37. MaltopentaoseMaltotriose transport via diffusion (extracellular to periplasm) irreversible
   Maltopentaose [extracellular space] → Maltopentaose [periplasm]
   Genes: PALJNNCD_00930
   MetaNetX MNXR101356

38. Maltotriose transport via diffusion (extracellular to periplasm) irreversible
   Maltotriose [extracellular space] → Maltotriose [periplasm]
   Genes: PALJNNCD_00930
   MetaNetX MNXR101359

39. MaltotetraoseMaltotriose transport via diffusion (extracellular to periplasm) irreversible
   Maltotetraose [extracellular space] → Maltotetraose [periplasm]
   Genes: PALJNNCD_00930
   MetaNetX MNXR101361

40. MaltoseMaltotriose transport via diffusion (extracellular to periplasm) irreversible
   Maltose [extracellular space] → Maltose [periplasm]
   Genes: PALJNNCD_00930
   Rhea 33171, 33172; MetaNetX MNXR101364

41. 1-O-methyl-Beta-D-glucuronate via diffusion (extracellular)
   1-O-methyl-Beta-D-glucuronate [extracellular space] ⇌ 1-O-methyl-Beta-D-glucuronate [periplasm]
   Genes: PALJNNCD_03188 or PALJNNCD_03556 or PALJNNCD_03875 or PALJNNCD_03898

42. Nitrogen exchange, diffusion (extra-organism to periplasm)
   Nitrogen [extracellular space] ⇌ Nitrogen [periplasm]
   Genes: PALJNNCD_03438
   MetaNetX MNXR101799

43. Octadecanoate transport via facilitated irreversible diffusion (extracellular to periplasm)
   Octadecanoate (n-C18:0) [extracellular space] → Octadecanoate (n-C18:0) [periplasm]
   Genes: PALJNNCD_03771
   Rhea 39807, 39808; MetaNetX MNXR99109

44. Octadecenoate (n-C18:1) transport via facilitated irreversible diffusion (extracellular to periplasm)
   Octadecenoate (n-C18:1) [extracellular space] → Octadecenoate (n-C18:1) [periplasm]
   Genes: PALJNNCD_03771
   Rhea 33655, 33656; MetaNetX MNXR99110

45. Oxalate:Formate antiporter (extracellular to periplasm)
   Oxalate [extracellular space] ⇌ Oxalate [periplasm]
   Genes: PALJNNCD_03438
   MetaNetX MNXR102238

46. Heme ton dependend transport system  extracellular to periplasm
   H+ [periplasm] + Protoheme [extracellular space] → H+ [cytosol] + Protoheme [periplasm]
   Genes: PALJNNCD_01236 and PALJNNCD_02778

47. Pentanoate transport via diffusion (extracellular to periplasm)
   Pentanoate [extracellular space] ⇌ Pentanoate [periplasm]
   Genes: PALJNNCD_03438
   MetaNetX MNXR103320

48. Salmochelin S4 Fe III transport via ton system extracellular
   H+ [periplasm] + Salmochelin-S4-Fe-III [extracellular space] → H+ [cytosol] + Salmochelin-S4-Fe-III [periplasm]
   Genes: (PALJNNCD_00995 and PALJNNCD_00996 and PALJNNCD_03295) or (PALJNNCD_00995 and PALJNNCD_00996 and PALJNNCD_03295 and PALJNNCD_03825)
   MetaNetX MNXR104258

49. Siroheme ton dependend transport system  extracellular to periplasm
   H+ [periplasm] + Siroheme [extracellular space] → H+ [cytosol] + Siroheme [periplasm]
   Genes: PALJNNCD_01236 and PALJNNCD_02778

50. Toluene  outer membrane porin transport
   Toluene [extracellular space] ⇌ Toluene [periplasm]
   Genes: PALJNNCD_03438
   MetaNetX MNXR104917

51. Tetradecanoate transport via facilitated irreversible diffusion (extracellular to periplasm)
   Tetradecanoate (n-C14:0) [extracellular space] → Tetradecanoate (n-C14:0) [periplasm]
   Genes: PALJNNCD_03771
   MetaNetX MNXR99092

52. Tetradecenoate transport via facilitated irreversible diffusion (extracellular to periplasm)
   Tetradecenoate (n-C14:1) [extracellular space] → Tetradecenoate (n-C14:1) [periplasm]
   Genes: PALJNNCD_03771
   MetaNetX MNXR99096

53. Tetracycline transport via TolC system
   H+ [periplasm] + Tetracycline [periplasm] → H+ [cytosol] + Tetracycline [extracellular space]
   Genes: (PALJNNCD_01188 and PALJNNCD_01190) or (PALJNNCD_00485 and PALJNNCD_00658 and PALJNNCD_00975) or (PALJNNCD_00658 and PALJNNCD_00659 and PALJNNCD_00975) or (PALJNNCD_01674 and PALJNNCD_01675 and PALJNNCD_01676)
   MetaNetX MNXR104977

54. Uridine transport via diffusion (extracellular to periplasm)
   Uridine [extracellular space] ⇌ Uridine [periplasm]
   Genes: PALJNNCD_03513
   MetaNetX MNXR105165

55. Novobiocin transport via diffusion (extracellular to periplasm)
   Novobiocin [extracellular space] ⇌ Novobiocin [periplasm]
   Genes: none (spontaneous)
   Rhea 35175, 35176; MetaNetX MNXR102008

56. Novobiocin transport via TolC system
   H+ [periplasm] + Novobiocin [periplasm] → H+ [cytosol] + Novobiocin [extracellular space]
   Genes: (PALJNNCD_00485 and PALJNNCD_00658 and PALJNNCD_00975) or (PALJNNCD_00658 and PALJNNCD_00659 and PALJNNCD_00975)
   MetaNetX MNXR102009

Boundary reactions, extracellular space, both ways: 2,5-diketo-D-gluconate; 2-Dehydro-D-gluconate; 3,4-Dihydroxybenzoate; 6-Hydroxynicotinate; Silver; Ampicillin; Beta Alaninamide; L-Carnosine; Choline sulfate; D-Lysine; Dimethyl sulfone; D-Ornithine; Glycylglycine; Leucylleucine; M-Xylene; Pentanesulfonate; P-methyltoluene; Vanillin; Vanillate.

Boundary reactions, extracellular space, leaves the system: Linoleic acid (all cis C18:2) n-6; 2 4 6 Trinitrotoluene.

Boundary reactions, periplasm, leaves the system: Protoheme.

Genes: PALJNNCD_00930, PALJNNCD_03438, PALJNNCD_03188, PALJNNCD_03556, PALJNNCD_03875, PALJNNCD_03898, PALJNNCD_03513, PALJNNCD_01188, PALJNNCD_01190, PALJNNCD_00485, PALJNNCD_00658, PALJNNCD_00975, PALJNNCD_00659, PALJNNCD_01674, PALJNNCD_01675, PALJNNCD_01676, PALJNNCD_03771, PALJNNCD_01236, PALJNNCD_00572, PALJNNCD_00995, PALJNNCD_00996, PALJNNCD_03295, PALJNNCD_03620, PALJNNCD_02827, PALJNNCD_00128, PALJNNCD_02212, PALJNNCD_02132, PALJNNCD_02778, PALJNNCD_03825

Subsystem: Transport, Outer Membrane